Path2Models BMID000000141406: Aminoacyl-tRNA biosynthesis
Organism: Wolbachia pipientis wMel
27 reactions and 73 genes.
The model assigns no subsystems; reactions are grouped by the KEGG pathway of their KEGG reaction, so a group may be only a fragment of its pathway. Arrows are two-way because the pipeline did not curate directions.

1. 10-Formyltetrahydrofolate:L-methionyl-tRNA N-formyltransferase, EC 2.1.2.9
   (6S)-5,6,7,8-tetrahydrofolate + N-formylmethionyl-tRNA(fMet) ⇌ 10-formyltetrahydrofolate(2-) + Met-tRNA(Met)  (intracellular)
   Genes: WD0866
   KEGG R03940

2. L-Methionine:tRNAMet ligase (AMP-forming), EC 6.1.1.10
   H(+) + diphosphate(3-) + AMP + Met-tRNA(Met) ⇌ ATP + L-methionine zwitterion + tRNA(Met)  (intracellular)
   Genes: WD0352 or MetaCyc_FBGN0015719_MONOMER or MetaCyc_FBGN0027083_MONOMER or MetaCyc_FBGN0034401_MONOMER
   KEGG R03659

3. L-Cysteine:tRNA(Cys) ligase (AMP-forming), EC 6.1.1.16
   H(+) + ATP + L-cysteine zwitterion + tRNA(Cys) ⇌ diphosphate(3-) + AMP + L-cysteinyl-tRNA(Cys)  (intracellular)
   Genes: WD0149 or MetaCyc_FBGN0027091_MONOMER or MetaCyc_FBGN0033900_MONOMER
   KEGG R03650

4. L-glutamate:tRNA(Glu) ligase (AMP-forming), EC 6.1.1.17, 6.1.1.24
   ATP + L-glutamate + tRNA(Glu) ⇌ diphosphate(3-) + AMP + L-glutamyl-tRNA(Glu)  (intracellular)
   Genes: WD0435 or WD0778 or MetaCyc_FBGN0005674_MONOMER or MetaCyc_FBGN0036629_MONOMER or MetaCyc_FBGN0027079_MONOMER
   KEGG R05578

5. Glu-tRNA(Gln):L-glutamine amido-ligase(ADP-forming), EC 6.3.5.7
   H2O + ATP + L-glutamine zwitterion + L-glutamyl-tRNA(Glu) ⇌ 2 H(+) + ADP + L-glutamate + Gln-tRNA(Gln) + phosphate  (intracellular)
   Genes: WD0037 or WD0146 or WD0505 or MetaCyc_FBGN0038803_MONOMER or MetaCyc_FBGN0086360_MONOMER or MetaCyc_FBGN0039153_MONOMER
   KEGG R03905

6. L-Glutamine:tRNA(Gln) ligase (AMP-forming), EC 6.1.1.18
   H(+) + diphosphate(3-) + AMP + Gln-tRNA(Gln) ⇌ ATP + L-glutamine zwitterion + tRNA(Gln)  (intracellular)
   Genes: MetaCyc_FBGN0038803_MONOMER or MetaCyc_FBGN0027090_MONOMER
   KEGG R03652

7. Asp-tRNA(Asn):L-glutamine amido-ligase (ADP-forming), EC 6.3.5.6
   H2O + ATP + L-glutamine zwitterion + L-aspartyl-tRNA(Asn) ⇌ 2 H(+) + ADP + L-glutamate + Asn-tRNA(Asn) + phosphate  (intracellular)
   Genes: WD0037 or WD0146 or WD0505
   KEGG R04212

8. L-Asparagine:tRNA(Asn) ligase (AMP-forming), EC 6.1.1.22
   H(+) + diphosphate(3-) + AMP + Asn-tRNA(Asn) ⇌ L-asparagine zwitterion + ATP + tRNA(Asn)  (intracellular)
   Genes: MetaCyc_FBGN0034177_MONOMER or MetaCyc_FBGN0086443_MONOMER
   KEGG R03648

9. L-Aspartate:tRNAAsp ligase (AMP-forming), EC 6.1.1.-, 6.1.1.23
   ATP + L-aspartate(1-) + tRNA(Asn) ⇌ diphosphate(3-) + AMP + L-aspartyl-tRNA(Asn)  (intracellular)
   Genes: MetaCyc_FBGN0034177_MONOMER or MetaCyc_FBGN0086443_MONOMER
   KEGG R03647

10. L-Aspartate:tRNA(Asp) ligase (AMP-forming), EC 6.1.1.12, 6.1.1.23
   ATP + L-aspartate(1-) + tRNA(Asp) ⇌ diphosphate(3-) + AMP + L-aspartyl-tRNA(Asn)  (intracellular)
   Genes: WD0413 or MetaCyc_FBGN0002069_MONOMER or MetaCyc_FBGN0034177_MONOMER or MetaCyc_FBGN0051739_MONOMER or MetaCyc_FBGN0086443_MONOMER
   KEGG R05577

11. L-Isoleucine:tRNA(Ile) ligase (AMP-forming), EC 6.1.1.5
   H(+) + diphosphate(3-) + AMP + L-isoleucyl-tRNA(Ile) ⇌ L-isoleucine zwitterion + ATP + tRNA(Ile)  (intracellular)
   Genes: WD0423 or MetaCyc_FBGN0020937_MONOMER or MetaCyc_FBGN0027086_MONOMER or MetaCyc_FBGN0036569_MONOMER
   KEGG R03656

12. L-Histidine:tRNA(His) ligase (AMP-forming), EC 6.1.1.21
   H(+) + diphosphate(3-) + AMP + L-histidyl-tRNA(His) ⇌ L-histidine zwitterion + ATP + tRNA(His)  (intracellular)
   Genes: WD1076 or MetaCyc_FBGN0027087_MONOMER
   KEGG R03655

13. L-Phenylalanine:tRNA(Ala) ligase (AMP-forming), EC 6.1.1.20
   H(+) + diphosphate(3-) + AMP + L-phenylalanyl-tRNA(Phe) ⇌ ATP + tRNA(Phe) + L-phenylalanine  (intracellular)
   Genes: WD0132 or WD0425 or MetaCyc_FBGN0011749_MONOMER or MetaCyc_FBGN0028548_MONOMER or MetaCyc_FBGN0030007_MONOMER or MetaCyc_FBGN0039175_MONOMER or MetaCyc_FBGN0020766_MONOMER
   KEGG R03660

14. L-Arginine:tRNA(Arg) ligase (AMP-forming), EC 6.1.1.19
   2 H(+) + diphosphate(3-) + AMP + Arg-tRNA(Arg) ⇌ ATP + L-argininium(1+) + tRNA(Arg)  (intracellular)
   Genes: WD0402 or MetaCyc_FBGN0027093_MONOMER or MetaCyc_FBGN0030660_MONOMER or MetaCyc_FBGN0037526_MONOMER
   KEGG R03646

15. glycine:tRNA(Gly) ligase (AMP-forming), EC 6.1.1.14
   H(+) + diphosphate(3-) + AMP + glycyl-tRNA(Gly) ⇌ glycine + ATP + tRNA(Gly)  (intracellular)
   Genes: WD0155 or WD0156 or MetaCyc_FBGN0027082_MONOMER or MetaCyc_FBGN0027088_MONOMER or MetaCyc_FBGN0004407_MONOMER
   KEGG R03654

16. L-Serine:tRNA(Ser) ligase (AMP-forming), EC 6.1.1.11
   H(+) + diphosphate(3-) + AMP + L-seryl-tRNA(Ser) ⇌ ATP + L-serine + tRNA(Ser)  (intracellular)
   Genes: WD0028 or MetaCyc_FBGN0014413_MONOMER or MetaCyc_FBGN0021750_MONOMER or MetaCyc_FBGN0051133_MONOMER or MetaCyc_FBGN0031497_MONOMER
   KEGG R03662

17. L-serine:tRNASec ligase (AMP-forming), EC 6.1.1.11
   H(+) + ATP + L-serine + tRNA(Sec) ⇌ diphosphate(3-) + AMP + L-seryl-tRNA(Sec)  (intracellular)
   Genes: WD0028 or MetaCyc_FBGN0014413_MONOMER or MetaCyc_FBGN0021750_MONOMER or MetaCyc_FBGN0051133_MONOMER or MetaCyc_FBGN0031497_MONOMER
   KEGG R08218

18. L-Valine:tRNAVal ligase (AMP-forming), EC 6.1.1.9
   H(+) + diphosphate(3-) + AMP + L-valyl-tRNA(Val) ⇌ L-valine zwitterion + ATP + tRNA(Val)  (intracellular)
   Genes: WD0464 or MetaCyc_FBGN0035942_MONOMER or MetaCyc_FBGN0027079_MONOMER
   KEGG R03665

19. L-Alanine:tRNA(Ala) ligase (AMP-forming), EC 6.1.1.7
   H(+) + diphosphate(3-) + AMP + Ala-tRNA(Ala) ⇌ ATP + L-alanine zwitterion + tRNA(Ala)  (intracellular)
   Genes: WD0862 or MetaCyc_FBGN0029664_MONOMER or MetaCyc_FBGN0028962_MONOMER or MetaCyc_FBGN0027094_MONOMER
   KEGG R03038

20. L-Lysine:tRNALys ligase (AMP-forming), EC 6.1.1.6
   H(+) + ATP + L-lysinium(1+) + MNXM95609 ⇌ diphosphate(3-) + AMP + L-lysyl-tRNA(Lys)  (intracellular)
   Genes: WD0860 or MetaCyc_FBGN0027084_MONOMER
   KEGG R03658

21. L-Leucine:tRNA(Leu) ligase (AMP-forming), EC 6.1.1.4
   H(+) + diphosphate(3-) + AMP + Leu-tRNA(Leu) ⇌ L-leucine zwitterion + ATP + tRNA(Leu)  (intracellular)
   Genes: WD0060 or MetaCyc_FBGN0027085_MONOMER or MetaCyc_FBGN0053123_MONOMER
   KEGG R03657

22. L-Threonine:tRNA(Thr) ligase (AMP-forming), EC 6.1.1.3
   H(+) + diphosphate(3-) + AMP + L-threonyl-tRNA(Thr) ⇌ L-threonine zwitterion + ATP + tRNA(Thr)  (intracellular)
   Genes: WD0978 or MetaCyc_FBGN0036462_MONOMER or MetaCyc_FBGN0027081_MONOMER
   KEGG R03663

23. L-Tryptophan -tRNA(Trp) ligase (AMP-forming), EC 6.1.1.2
   H(+) + diphosphate(3-) + AMP + L-tryptophyl-tRNA(Trp) ⇌ ATP + tRNA(Trp) + L-tryptophan zwitterion  (intracellular)
   Genes: WD0801 or MetaCyc_FBGN0010803_MONOMER or MetaCyc_FBGN0036763_MONOMER
   KEGG R03664

24. L-Tyrosine:tRNA(Tyr) ligase (AMP-forming), EC 6.1.1.1
   H(+) + diphosphate(3-) + AMP + L-tyrosyl-tRNA(Tyr) ⇌ ATP + L-tyrosine zwitterion + tRNA(Tyr)  (intracellular)
   Genes: WD1115 or MetaCyc_FBGN0027080_MONOMER or MetaCyc_FBGN0035064_MONOMER
   KEGG R02918

25. L-proline:tRNA(Pro) ligase (AMP-forming), EC 6.1.1.15
   H(+) + diphosphate(3-) + AMP + L-prolyl-tRNA(Pro) ⇌ L-proline + ATP + tRNA(Pro)  (intracellular)
   Genes: WD0813 or MetaCyc_FBGN0005674_MONOMER or MetaCyc_FBGN0027082_MONOMER
   KEGG R03661

26. L-Glutamate:tRNA(Gln) ligase (AMP-forming), EC 6.1.1.24
   H(+) + ATP + tRNA(Gln) + L-glutamate ⇌ diphosphate(3-) + AMP + L-glutamyl-tRNA(Glu)  (intracellular)
   Genes: MetaCyc_FBGN0005674_MONOMER or MetaCyc_FBGN0027079_MONOMER or MetaCyc_FBGN0036629_MONOMER
   KEGG R03651

27. selenophosphate:L-seryl-tRNASec selenium transferase, EC 2.9.1.1
   H(+) + phosphate + L-selenocysteinyl-tRNA(Sec) ⇌ selenophosphate + L-seryl-tRNA(Sec)  (intracellular)
   KEGG R08219